One subsystem of EMBL GEMs Eubacterium saphenum ATCC 49989, a genome-scale metabolic model of Eubacterium saphenum ATCC 49989: 59 reactions and 20 genes.
The model file names no subsystems; reactions are grouped by the subsystem or pathway that their identifiers have in BiGG, VMH, KEGG or MetaCyc, so a group may be only a fragment of its pathway.

reaction | equation | compartment | EC | gene rule | PMID
Adenylate kinase | AMP + ATP <=> 2 ADP | cytosol | 2.7.4.3 | WP_005838614.1 | -
Adentylate kinase (GTP) | AMP + GTP <=> ADP + GDP | cytosol | 2.7.4.4 | WP_005838614.1 | -
AMP nucleosidase | AMP + H2O => Adenine + Alpha-D-Ribose 5-phosphate | cytosol | 3.2.2.4 | - | -
Purine-nucleoside phosphorylase (Adenosine) | Adenosine + Phosphate <=> Adenine + Alpha-D-Ribose 1-phosphate | cytosol | 2.4.2.1 | WP_005838572.1 | -
Purine-nucleoside phosphorylase (Deoxyadenosine) | Deoxyadenosine + Phosphate <=> 2-Deoxy-D-ribose 1-phosphate + Adenine | cytosol | 2.4.2.1 | WP_005838572.1 | -
Deoxyuridine phosphorylase | Deoxyuridine + Phosphate <=> 2-Deoxy-D-ribose 1-phosphate + Uracil | cytosol | 2.4.2.4 | WP_005838572.1 or WP_071600917.1 | -
Purine-nucleoside phosphorylase (Deoxyguanosine) | Deoxyguanosine + Phosphate <=> 2-Deoxy-D-ribose 1-phosphate + Guanine | cytosol | 2.4.2.4 | - | -
Thymidine phosphorylase | Phosphate + Thymidine <=> 2-Deoxy-D-ribose 1-phosphate + Thymine | cytosol | 2.4.2.4 | WP_071600917.1 | -
Guanine phosphoribosyltransferase | Guanine + 5-Phospho-alpha-D-ribose 1-diphosphate => GMP + Diphosphate | cytosol | 2.4.2.8 | WP_005838157.1 | -
Guanylate kinase (GMP:ATP) | ATP + GMP <=> ADP + GDP | cytosol | 2.7.4.8 | WP_005838278.1 | -
5'-nucleotidase (GMP) | GMP + H2O => Guanosine + Phosphate | cytosol | 3.1.3.5 | WP_084816974.1 | -
Purine-nucleoside phosphorylase (Guanosine) | Guanosine + Phosphate <=> Guanine + Alpha-D-Ribose 1-phosphate | cytosol | 2.4.2.15 | - | -
Pyrimidine-nucleoside phosphorylase (uracil) | Phosphate + Uridine <=> Alpha-D-Ribose 1-phosphate + Uracil | cytosol | 2.4.2.3 | WP_071600917.1 | -
Uracil phosphoribosyltransferase | 5-Phospho-alpha-D-ribose 1-diphosphate + Uracil => Diphosphate + UMP | cytosol | 2.4.2.9 | WP_005838425.1 | -
5'-nucleotidase (UMP) | H2O + UMP => Phosphate + Uridine | cytosol | 3.1.3.5 | WP_084816974.1 | -
Uridine kinase  ATPUridine | ATP + Uridine => ADP + H+ + UMP | cytosol | 2.7.1.48 | WP_005838040.1 | -
UMP kinase | ATP + UMP <=> ADP + UDP | cytosol | 2.7.4.4 | WP_005837842.1 or WP_005838683.1 | -
Uridine kinase (GTP:Uridine) | GTP + Uridine => GDP + H+ + UMP | cytosol | 2.7.1.48 | WP_005838040.1 | -
Ap4A synthetase | 2 ATP + H+ => P1,P4-Bis(5'-adenosyl) tetraphosphate + Diphosphate | cytosol | 2.7.7 | WP_005837857.1 | -
Ap4A hydrolase | P1,P4-Bis(5'-adenosyl) tetraphosphate + H2O => 2 ADP + 2 H+ | cytosol | 3.6.1.41 | - | -
ATP amine hydrolysis (spontaneous) | ATP + H+ + H2O => ITP + Ammonium | cytosol | 3.5.4.18 | none (spontaneous) | -
Adentylate kinase (ITP) | AMP + ITP <=> ADP + IDP | cytosol | - | WP_005838614.1 | -
Nucleoside triphosphate pyrophosphorylase (itp) | H2O + ITP => H+ + IMP + Diphosphate | cytosol | 3.6.1.8 | WP_005838067.1 | -
Cytidylate kinase (CMP) | ATP + CMP <=> ADP + CDP | cytosol | 2.7.4.25 | WP_005837842.1 | -
Ribonucleoside-diphosphate reductase (CDP) | CDP + Reduced thioredoxin => DCDP + H2O + Oxidized thioredoxin | cytosol | 1.17.4.1 | WP_005838363.1 | -
Cytidylate kinase (dCMP) | ATP + DCMP <=> ADP + DCDP | cytosol | 2.7.4.25 | WP_005837842.1 | -
Deoxyadenylate kinase | ATP + DAMP <=> ADP + DADP | cytosol | 2.7.4.3 | WP_005838614.1 | -
Deoxyguanylate kinase (dGMP:ATP) | ATP + DGMP <=> ADP + DGDP | cytosol | 2.7.4.8 | WP_005838278.1 | -
GTP amine hydrolysis (spontaneous) | GTP + H+ + H2O => Ammonium + XTP | cytosol | - | none (spontaneous) | -
Nucleoside triphosphate pyrophosphorylase (xtp) | H2O + XTP => H+ + Diphosphate + Xanthosine 5'-phosphate | cytosol | 3.6.1.66 | WP_005838067.1 | -
5'-nucleotidase (XMP) | H2O + Xanthosine 5'-phosphate => Phosphate + Xanthosine | cytosol | 3.1.3.5 | WP_084816974.1 | -
Hypoxanthine phosphoribosyltransferase (Hypoxanthine) | Hypoxanthine + 5-Phospho-alpha-D-ribose 1-diphosphate => IMP + Diphosphate | cytosol | 2.4.2.8 | WP_005838157.1 | -
Nicotinate-nucleotide adenylyltransferase | ATP + H+ + Nicotinate D-ribonucleotide <=> Deamino-NAD+ + Diphosphate | cytosol | 2.7.7.18 | WP_005837905.1 | -
5'-nucleotidase (dCMP) | DCMP + H2O => Deoxycytidine + Phosphate | cytosol | 3.1.3.89 | WP_084816974.1 | -
Deoxycytidine deaminase | Deoxycytidine + H+ + H2O => Deoxyuridine + Ammonium | cytosol | 3.5.4.5 | WP_005838259.1 | -
Deoxyuridine kinase (ATP:Deoxyuridine) | ATP + Deoxyuridine => ADP + DUMP + H+ | cytosol | 2.7.1.21 | WP_040441926.1 | -
5'-nucleotidase (dUMP) | DUMP + H2O => Deoxyuridine + Phosphate | cytosol | 3.1.3.89 | WP_084816974.1 | -
Thymidylate synthase | DUMP + 5,10-Methylenetetrahydrofolate => 7,8-Dihydrofolate + DTMP | cytosol | 2.1.1.45 | WP_005838502.1 | -
DTMP kinase | ATP + DTMP <=> ADP + DTDP | cytosol | 2.7.4.9 | - | -
Nucleoside-diphosphate kinase (ATP:dTDP) | ATP + DTDP <=> ADP + DTTP | cytosol | 2.7.4.6 | - | -
5'-nucleotidase (dTMP) | DTMP + H2O => Phosphate + Thymidine | cytosol | 3.1.3.89 | WP_084816974.1 | -
Thymidine kinase (ATP:thymidine) | ATP + Thymidine => ADP + DTMP + H+ | cytosol | 2.7.1.21 | WP_040441926.1 | -
Uridylate kinase (dUMP) | ATP + DUMP <=> ADP + DUDP | cytosol | 2.7.4.9 | WP_005837842.1 or WP_005838683.1 | -
5'-nucleotidase (CMP) | CMP + H2O => Cytidine + Phosphate | cytosol | 3.1.3.91 | WP_084816974.1 | -
Cytidine deaminase | Cytidine + H+ + H2O => Ammonium + Uridine | cytosol | 3.5.4.5 | WP_005838259.1 | -
Cytidine kinase (GTP) | Cytidine + GTP => CMP + GDP + H+ | cytosol | 2.7.1.48 | WP_005838040.1 | -
5'-nucleotidase (dAMP) | DAMP + H2O => Deoxyadenosine + Phosphate | cytosol | 3.1.3.89 | WP_084816974.1 | -
5'-nucleotidase (AMP) | AMP + H2O => Adenosine + Phosphate | cytosol | 3.1.3.5 | WP_084816974.1 | -
Adenosine kinase | Adenosine + ATP => ADP + AMP + H+ | cytosol | 2.7.1.74 | WP_005838614.1 | -
5'-nucleotidase (dGMP) | DGMP + H2O => Deoxyguanosine + Phosphate | cytosol | 3.1.3.89 | WP_084816974.1 | -
Ribonucleoside-diphosphate reductase (ADP) | ADP + Reduced thioredoxin => DADP + H2O + Oxidized thioredoxin | cytosol | 1.17.4.1 | WP_005838363.1 | -
Ribonucleoside-diphosphate reductase (GDP) | GDP + Reduced thioredoxin => DGDP + H2O + Oxidized thioredoxin | cytosol | 1.17.4.1 | WP_005838363.1 | -
Ribonucleoside-diphosphate reductase (UDP) | Reduced thioredoxin + UDP => DUDP + H2O + Oxidized thioredoxin | cytosol | 1.17.4.1 | WP_005838363.1 | -
Ribonucleoside triphosphate reductase  ATP | ATP + Reduced thioredoxin => DATP + H2O + Oxidized thioredoxin | cytosol | 1.17.4.2 | WP_005838144.1 | -
Ribonucleoside triphosphate reductase  GTP | GTP + Reduced thioredoxin => DGTP + H2O + Oxidized thioredoxin | cytosol | 1.17.4.2 | WP_005838144.1 | -
Nucleoside triphosphate tripolyhydrolase | DGTP + H2O => Deoxyguanosine + Inorganic triphosphate | cytosol | 3.1.5.1 | WP_005838241.1 | -
Ribonucleoside triphosphate reductase  CTP | CTP + Reduced thioredoxin => DCTP + H2O + Oxidized thioredoxin | cytosol | 1.17.4.2 | WP_005838144.1 | -
Ribonucleoside triphosphate reductase  UTP | Reduced thioredoxin + UTP => DUTP + H2O + Oxidized thioredoxin | cytosol | 1.17.4.2 | WP_005838144.1 | -
DUTP diphosphatase | DUTP + H2O => DUMP + H+ + Diphosphate | cytosol | 3.6.1.23 | WP_005838244.1 | -

Subsystem: Nucleotide Salvage Pathway